AGORA2 Salmonella enterica subsp enterica serovar Enteritidis str 543463 22 17: Pyrimidine catabolism
Organism: Salmonella enterica subsp enterica serovar Enteritidis str 543463 22 17
12 reactions and 8 genes.

1. Cytosine Deaminase (CSND), EC 3.5.4.1
   cytosine + Water + proton -> Ammonium + uracil  (cytosol)
   Genes: SEEE2217_RS37210

2. Pyrimidine-Nucleoside Phosphorylase (Uracil) (PYNP2r), EC 2.4.2.2, 2.4.2.3
   hydrogenphosphate + Uridine <-> alpha-D-Ribose 1-phosphate + uracil  (cytosol)
   Genes: SEEE2217_RS37985

3. DUTP Diphosphatase (DUTPDP), EC 3.6.1.-, 3.6.1.23, 3.6.1.9
   dUTP + Water -> dUMP + proton + Diphosphate  (cytosol)
   Genes: SEEE2217_RS44650

4. 5-Nucleotidase (dUMP) (NTD1), EC 3.1.3.5, 3.1.3.89
   dUMP + Water -> Deoxyuridine + hydrogenphosphate  (cytosol)
   Genes: (SEEE2217_RS34330 or SEEE2217_RS29780) or SEEE2217_RS35185

5. 5-Methylcytosine aminohydrolase (MCSNAH1r), EC 3.5.4.1
   5-Methylcytosine + Water + proton -> Ammonium + Thymine  (cytosol)
   Genes: SEEE2217_RS37210

6. Thymidine Phosphorylase (TMDPP), EC 2.4.2.2, 2.4.2.4
   hydrogenphosphate + Thymidine <-> 2-Deoxy-D-ribose 1-phosphate + Thymine  (cytosol)
   Genes: SEEE2217_RS29485

7. 5-Nucleotidase (UMP) (NTD2), EC 3.1.3.5
   Water + UMP -> hydrogenphosphate + Uridine  (cytosol)
   Genes: SEEE2217_RS29780 or SEEE2217_RS34330

8. 5-Nucleotidase (dCMP) (NTD3), EC 3.1.3.5, 3.1.3.89
   dCMP + Water -> Deoxycytidine + hydrogenphosphate  (cytosol)
   Genes: SEEE2217_RS34330 or SEEE2217_RS29780

9. Deoxycytidine Deaminase (DCYTD), EC 3.5.4.5
   Deoxycytidine + Water + proton -> Deoxyuridine + Ammonium  (cytosol)
   Genes: SEEE2217_RS30160

10. 5-Nucleotidase (CMP) (NTD4), EC 3.1.3.5, 3.1.3.91
   CMP + Water -> Cytidine + hydrogenphosphate  (cytosol)
   Genes: SEEE2217_RS29780 or SEEE2217_RS34330

11. Cytidine Deaminase (CYTD), EC 3.5.4.5
   Cytidine + Water + proton -> Ammonium + Uridine  (cytosol)
   Genes: SEEE2217_RS30160

12. 5-Nucleotidase (dTMP) (NTD5), EC 3.1.3.35, 3.1.3.5, 3.1.3.89
   dTMP + Water -> hydrogenphosphate + Thymidine  (cytosol)
   Genes: SEEE2217_RS29780 or SEEE2217_RS34330